Lipoic acid metabolism - Chlamydia trachomatis L1/115
KEGG pathway ctlj00785
Organism: Chlamydia trachomatis L1/115 (Prokaryotes > Bacteria > Chlamydiota > Chlamydia)
Derived from the reference map by orthology, which does not show that the pathway is active here.
Class: Metabolism > Metabolism of cofactors and vitamins

Pyruvate oxidation, pyruvate => acetyl-CoA (module M00307, complete in this genome)
Step 1: Pyruvate + Thiamin diphosphate => 2-(alpha-Hydroxyethyl)thiamine diphosphate. Pyruvate + Thiamin diphosphate <=> 2-(alpha-Hydroxyethyl)thiamine diphosphate + CO2 (R00014, EC 1.2.4.1). Catalysed by pyruvate dehydrogenase E1 component subunit alpha: L1115_00251; pyruvate dehydrogenase E1 component subunit beta: L1115_00252.
Step 2: 2-(alpha-Hydroxyethyl)thiamine diphosphate + Enzyme N6-(lipoyl)lysine <=> [Dihydrolipoyllysine-residue acetyltransferase] S-acetyldihydrolipoyllysine + Thiamin diphosphate (R03270, EC 1.2.4.1). Catalysed by pyruvate dehydrogenase E1 component subunit alpha: L1115_00251; pyruvate dehydrogenase E1 component subunit beta: L1115_00252.
Step 3: [Dihydrolipoyllysine-residue acetyltransferase] S-acetyldihydrolipoyllysine => Acetyl-CoA + Enzyme N6-(dihydrolipoyl)lysine. Acetyl-CoA + Enzyme N6-(dihydrolipoyl)lysine <=> CoA + [Dihydrolipoyllysine-residue acetyltransferase] S-acetyldihydrolipoyllysine (R02569, EC 2.3.1.12). Catalysed by pyruvate dehydrogenase E2 component (dihydrolipoyllysine-residue acetyltransferase): L1115_00253.
- Alternative to steps 1-3: Pyruvate => Acetyl-CoA. Pyruvate + CoA + NAD+ <=> Acetyl-CoA + CO2 + NADH + H+ (R00209, EC 1.2.1.104). Catalysed by pyruvate dehydrogenase E1 component subunit alpha: L1115_00251; pyruvate dehydrogenase E1 component subunit beta: L1115_00252; dihydrolipoyl dehydrogenase: L1115_00585; pyruvate dehydrogenase E2 component (dihydrolipoyllysine-residue acetyltransferase): L1115_00253.
Step 4: Enzyme N6-(dihydrolipoyl)lysine <=> Enzyme N6-(lipoyl)lysine. Enzyme N6-(dihydrolipoyl)lysine + NAD+ <=> Enzyme N6-(lipoyl)lysine + NADH + H+ (R07618, EC 1.8.1.4). Catalysed by dihydrolipoyl dehydrogenase: L1115_00585.

Lipoic acid biosynthesis, plants and bacteria, octanoyl-ACP => dihydrolipoyl-E2/H (module M00881, partly present)
Step 1: Octanoyl-[acp] => [Lipoyl-carrier protein E2]-N6-octanoyl-L-lysine. Reaction R12427. No gene is listed for this step.
Step 2: [Lipoyl-carrier protein E2]-N6-octanoyl-L-lysine => Enzyme N6-(dihydrolipoyl)lysine. [Lipoyl-carrier protein E2]-N6-octanoyl-L-lysine + [Fe-S] cluster scaffold protein carrying a [4Fe-4S]2+ cluster + 2 S-Adenosyl-L-methionine + 2 Reduced [2Fe-2S] ferredoxin + 8 H+ <=> Enzyme N6-(dihydrolipoyl)lysine + [Fe-S] cluster scaffold protein + 2 Hydrogen sulfide + 4 Fe2+ + 2 L-Methionine + 2 5'-Deoxyadenosine + 2 Oxidized [2Fe-2S] ferredoxin (R12423, EC 2.8.1.8). Catalysed by lipoyl synthase: L1115_00586.
Step 3: From the substrate of step 1: Octanoyl-[acp] => [Glycine cleavage system H]-N6-octanoyl-L-lysine. Reaction R12428. No gene is listed for this step.
Step 4: [Glycine cleavage system H]-N6-octanoyl-L-lysine => Dihydrolipoylprotein. [Glycine cleavage system H]-N6-octanoyl-L-lysine + [Fe-S] cluster scaffold protein carrying a [4Fe-4S]2+ cluster + 2 S-Adenosyl-L-methionine + 2 Reduced [2Fe-2S] ferredoxin + 8 H+ <=> Dihydrolipoylprotein + [Fe-S] cluster scaffold protein + 2 Hydrogen sulfide + 4 Fe2+ + 2 L-Methionine + 2 5'-Deoxyadenosine + 2 Oxidized [2Fe-2S] ferredoxin (R12424, EC 2.8.1.8). Catalysed by lipoyl synthase: L1115_00586.

Further reactions
- Dihydrolipoylprotein <=> Lipoylprotein. Dihydrolipoylprotein + NAD+ <=> Lipoylprotein + NADH + H+ (R03815, EC 1.8.1.4). Catalysed by dihydrolipoyl dehydrogenase: L1115_00585.
- 2-Oxoglutarate + Thiamin diphosphate => 3-Carboxy-1-hydroxypropyl-ThPP. 2-Oxoglutarate + Thiamin diphosphate <=> 3-Carboxy-1-hydroxypropyl-ThPP + CO2 (R00621, EC 1.2.4.2). Catalysed by 2-oxoglutarate dehydrogenase E1 component: L1115_00056.
- 3-Carboxy-1-hydroxypropyl-ThPP + Enzyme N6-(lipoyl)lysine <=> [Dihydrolipoyllysine-residue succinyltransferase] S-succinyldihydrolipoyllysine + Thiamin diphosphate (R03316, EC 1.2.4.2). Catalysed by 2-oxoglutarate dehydrogenase E1 component: L1115_00056.
- Links Thiamin diphosphate + 3-Methyl-2-oxobutanoic acid and 2-Methyl-1-hydroxypropyl-ThPP. 3-Methyl-2-oxobutanoic acid + Thiamin diphosphate <=> 2-Methyl-1-hydroxypropyl-ThPP + CO2 (R07599, EC 1.2.4.4). Catalysed by 2-oxoisovalerate dehydrogenase E1 component: L1115_00352.
- Links 2-Methyl-1-hydroxypropyl-ThPP + Enzyme N6-(lipoyl)lysine and Thiamin diphosphate + [Dihydrolipoyllysine-residue (2-methylpropanoyl)transferase] S-(2-methylpropanoyl)dihydrolipoyllysine. 2-Methyl-1-hydroxypropyl-ThPP + Enzyme N6-(lipoyl)lysine <=> [Dihydrolipoyllysine-residue (2-methylpropanoyl)transferase] S-(2-methylpropanoyl)dihydrolipoyllysine + Thiamin diphosphate (R07600, EC 1.2.4.4). Catalysed by 2-oxoisovalerate dehydrogenase E1 component: L1115_00352.
- Links Thiamin diphosphate + 4-Methyl-2-oxopentanoate and 3-Methyl-1-hydroxybutyl-ThPP. 4-Methyl-2-oxopentanoate + Thiamin diphosphate <=> 3-Methyl-1-hydroxybutyl-ThPP + CO2 (R07601, EC 1.2.4.4). Catalysed by 2-oxoisovalerate dehydrogenase E1 component: L1115_00352.
- Links 3-Methyl-1-hydroxybutyl-ThPP + Enzyme N6-(lipoyl)lysine and Thiamin diphosphate + [Dihydrolipoyllysine-residue (2-methylpropanoyl)transferase] S-(3-methylbutanoyl)dihydrolipoyllysine. 3-Methyl-1-hydroxybutyl-ThPP + Enzyme N6-(lipoyl)lysine <=> [Dihydrolipoyllysine-residue (2-methylpropanoyl)transferase] S-(3-methylbutanoyl)dihydrolipoyllysine + Thiamin diphosphate (R07602, EC 1.2.4.4). Catalysed by 2-oxoisovalerate dehydrogenase E1 component: L1115_00352.
- Links Thiamin diphosphate + (S)-3-Methyl-2-oxopentanoic acid and 2-Methyl-1-hydroxybutyl-ThPP. (S)-3-Methyl-2-oxopentanoic acid + Thiamin diphosphate <=> 2-Methyl-1-hydroxybutyl-ThPP + CO2 (R07603, EC 1.2.4.4). Catalysed by 2-oxoisovalerate dehydrogenase E1 component: L1115_00352.
- Links 2-Methyl-1-hydroxybutyl-ThPP + Enzyme N6-(lipoyl)lysine and Thiamin diphosphate + [Dihydrolipoyllysine-residue (2-methylpropanoyl)transferase] S-(2-methylbutanoyl)dihydrolipoyllysine. 2-Methyl-1-hydroxybutyl-ThPP + Enzyme N6-(lipoyl)lysine <=> [Dihydrolipoyllysine-residue (2-methylpropanoyl)transferase] S-(2-methylbutanoyl)dihydrolipoyllysine + Thiamin diphosphate (R07604, EC 1.2.4.4). Catalysed by 2-oxoisovalerate dehydrogenase E1 component: L1115_00352.
- [Dihydrolipoyllysine-residue succinyltransferase] S-glutaryldihydrolipoyllysine => Enzyme N6-(dihydrolipoyl)lysine + Glutaryl-CoA. Glutaryl-CoA + Enzyme N6-(dihydrolipoyl)lysine <=> CoA + [Dihydrolipoyllysine-residue succinyltransferase] S-glutaryldihydrolipoyllysine (R02571, EC 2.3.1.61). Catalysed by 2-oxoglutarate dehydrogenase E2 component (dihydrolipoamide succinyltransferase): L1115_00057, L1115_00415.
- [Dihydrolipoyllysine-residue succinyltransferase] S-succinyldihydrolipoyllysine => Succinyl-CoA + Enzyme N6-(dihydrolipoyl)lysine. Succinyl-CoA + Enzyme N6-(dihydrolipoyl)lysine <=> CoA + [Dihydrolipoyllysine-residue succinyltransferase] S-succinyldihydrolipoyllysine (R02570, EC 2.3.1.61). Catalysed by 2-oxoglutarate dehydrogenase E2 component (dihydrolipoamide succinyltransferase): L1115_00057, L1115_00415.
- (R)-Lipoate => Lipoyl-AMP. ATP + (R)-Lipoate <=> Diphosphate + Lipoyl-AMP (R07770, EC 6.3.1.20). Catalysed by lipoate---protein ligase: L1115_00291, L1115_00525.
- Octanoic acid => [Lipoyl-carrier protein E2]-N6-octanoyl-L-lysine. ATP + Octanoic acid + Lipoyl-carrier protein E2 <=> [Lipoyl-carrier protein E2]-N6-octanoyl-L-lysine + AMP + Diphosphate (R12429, EC 6.3.1.20). Catalysed by lipoate---protein ligase: L1115_00291, L1115_00525.
- (R)-Lipoate => Lipoylprotein. ATP + (R)-Lipoate + Glycine cleavage system H <=> Lipoylprotein + AMP + Diphosphate (R12433, EC 6.3.1.20). Catalysed by lipoate---protein ligase: L1115_00291, L1115_00525.
- Dihydrolipoate => Dihydrolipoyl-AMP. ATP + Dihydrolipoate <=> Dihydrolipoyl-AMP + Diphosphate (R12434). Catalysed by lipoate---protein ligase: L1115_00291, L1115_00525.
- (R)-Lipoate => Enzyme N6-(lipoyl)lysine. ATP + (R)-Lipoate + Lipoyl-carrier protein E2 <=> Enzyme N6-(lipoyl)lysine + AMP + Diphosphate (R12449, EC 6.3.1.20). Catalysed by lipoate---protein ligase: L1115_00291, L1115_00525.

Other genes on the map
- L1115_00288: glycine cleavage system protein H [K02437]

Modules complete in this genome
- Pyruvate oxidation, pyruvate => acetyl-CoA (M00307)
